Lipid Metabolism: Biosynthesis of unsaturated fatty acids in an organism or community that the file does not name
Subsystem of iRJ1321_auto (svooss/iSO1949_N_oceanica-GEM), a genome-scale metabolic model of an organism or community that the file does not name. It holds 3 reactions and 4 genes.

1. delta 12 desaturase, EC 1.14.19.-
   H+ + Reduced nicotinamide adenine dinucleotide phosphate + Oxygen + (9Z)-Octadecenoyl-CoA → 2 H2O + NADP+ + (9Z,12Z)-Octadecadienoyl-CoA  (cytoplasm)
   Genes: Naga_100092g4 or Naga_100545g1 or Naga_102739g1

2. delta 5 desaturase; fatty acid desaturase type 1, EC 1.14.19.-
   H+ + Reduced nicotinamide adenine dinucleotide phosphate + Oxygen + 8,11,14-Icosatrienoyl-CoA → 2 H2O + NADP+ + arachidoyl-CoA  (cytoplasm)
   Genes: Naga_100027g27

3. delta 15 desaturase, EC 1.14.19.-
   H+ + Reduced nicotinamide adenine dinucleotide phosphate + Oxygen + arachidoyl-CoA → 2 H2O + NADP+ + (5Z,8Z,11Z,14Z,17Z)-Icosapentaenoyl-CoA  (cytoplasm)
   Genes: Naga_100092g4 or Naga_100545g1 or Naga_102739g1

Genes: Naga_100092g4, Naga_100545g1, Naga_102739g1, Naga_100027g27